Cardiolipin Biosynthesis CL(i-13:0/i-20:0/i-19:0/a-21:0) (SMP0059751, PW060695)

Organism: Homo sapiens
Category: Disease

Reactions and transport
1. NADH + Dihydroxyacetone phosphate + Hydrogen Ion => NAD + Glycerol 3-phosphate; catalysed by Glycerol-3-phosphate dehydrogenase [NAD(+)], cytoplasmic (GPD1)
2. Isotridecanoyl-CoA + Glycerol 3-phosphate => Coenzyme A + LPA(i-13:0/0:0); catalysed by Glycerol-3-phosphate acyltransferase 1, mitochondrial (GPAM)
3. LPA(i-13:0/0:0) + Isoeicosanoyl-CoA => Coenzyme A + PA(i-13:0/i-20:0); catalysed by 1-acyl-sn-glycerol-3-phosphate acyltransferase epsilon (AGPAT5)
4. Cytidine triphosphate + PA(i-13:0/i-20:0) => CDP-DG(i-13:0/i-20:0) + Pyrophosphate; catalysed by Phosphatidate cytidylyltransferase 2 (CDS2); EC 2.7.7.41
5. CDP-DG(i-13:0/i-20:0) + Glycerol 3-phosphate => Cytidine monophosphate + PGP(i-13:0/i-20:0); catalysed by CDP-diacylglycerol--glycerol-3-phosphate 3-phosphatidyltransferase, mitochondrial (PGS1); EC 2.7.8.5
6. Water + PGP(i-13:0/i-20:0) => PG(i-13:0/i-20:0) + Phosphate; catalysed by Phosphatidylglycerophosphatase and protein-tyrosine phosphatase 1 (PTPMT1)
7. PG(i-13:0/i-20:0) + CDP-DG(i-19:0/a-21:0) => Cytidine monophosphate + CL(i-13:0/i-20:0/i-19:0/a-21:0); catalysed by Cardiolipin synthase (CRLS1)

Linked pathways
Glycolysis via Dihydroxyacetone phosphate

Proteins
Phosphatidate cytidylyltransferase 2 (CDS2, O95674); Cardiolipin synthase (CRLS1, Q9UJA2); CDP-diacylglycerol--glycerol-3-phosphate 3-phosphatidyltransferase, mitochondrial (PGS1, Q32NB8); Glycerol-3-phosphate acyltransferase 1, mitochondrial (GPAM, Q9HCL2); Glycerol-3-phosphate dehydrogenase [NAD(+)], cytoplasmic (GPD1, P21695); Phosphatidylglycerophosphatase and protein-tyrosine phosphatase 1 (PTPMT1, Q8WUK0); 1-acyl-sn-glycerol-3-phosphate acyltransferase epsilon (AGPAT5, Q9NUQ2)

Metabolites
CDP-DG(i-13:0/i-20:0); CDP-DG(i-19:0/a-21:0); CL(i-13:0/i-20:0/i-19:0/a-21:0); Coenzyme A; Cytidine monophosphate; Cytidine triphosphate; Dihydroxyacetone phosphate; Glycerol 3-phosphate; Hydrogen Ion; Isoeicosanoyl-CoA; Isotridecanoyl-CoA; LPA(i-13:0/0:0); NAD; NADH; PA(i-13:0/i-20:0); PG(i-13:0/i-20:0); PGP(i-13:0/i-20:0); Phosphate; Pyrophosphate; Water

Description
Cardiolipin (CL) is an important component of the inner mitochondrial membrane where it constitutes about 20% of the total lipid composition. It is essential for the optimal function of numerous enzymes that are involved in mitochondrial energy metabolism. (Wikipedia) Cardiolipin biosynthesis occurs mainly in the mitochondria, but there also exists an alternative synthesis route for CDP-diacylglycerol that takes place in the endoplasmic reticulum. This second route may supplement this pathway. All membrane-localized enzymes are coloured dark green in the image. First, dihydroxyacetone phosphate (or glycerone phosphate) from glycolysis is used by the cytosolic enzyme glycerol-3-phosphate dehydrogenase [NAD(+)] to synthesize sn-glycerol 3-phosphate. Second, the mitochondrial outer membrane enzyme glycerol-3-phosphate acyltransferase esterifies an acyl-group to the sn-1 position of sn-glycerol 3-phosphate to form 1-acyl-sn-glycerol 3-phosphate (lysophosphatidic acid or LPA). Third, the enzyme 1-acyl-sn-glycerol-3-phosphate acyltransferase converts LPA into phosphatidic acid (PA or 1,2-diacyl-sn-glycerol 3-phosphate) by esterifying an acyl-group to the sn-2 position of the glycerol backbone. PA is then transferred to the inner mitochondrial membrane to continue cardiolipin synthesis. Fourth, magnesium-dependent phosphatidate cytidylyltransferase catalyzes the conversion of PA into CDP-diacylglycerol. Fifth, CDP-diacylglycerol--glycerol-3-phosphate 3-phosphatidyltransferase synthesizes phosphatidylglycerophosphate (PGP). Sixth, phosphatidylglycerophosphatase and protein-tyrosine phosphatase dephosphorylates PGP to form phosphatidylglycerol (PG). Last, cardiolipin synthase catalyzes the synthesis of cardiolipin by transferring a phosphatidyl group from a second CDP-diacylglycerol to PG. It requires a divalent metal cation cofactor. Newly synthesized cardiolipins undergo remodeling, a process carried out by the enzyme tafazzin. A mutated tafazzin gene disrupts this post-synthetic remodeling and causes Barth syndrome (BTHS), an X-linked human disease (PMID: 16973164). BTHS patients seem to lack acyl specificity and consequently, many potential cardiolipin species can exist (PMID: 16226238).

References
PMID 16678169, PMID 21173190, PMID 22409430, PMID 18238778, PMID 16460752, PMID 24549054, PMID 7772607, PMID 14702039, PMID 17974005